Vitamin B6 metabolism in Helicobacter pylori PMSS1
Subsystem of 1431450.3 (emmamglass/Bacterial_Pathogens_GENRE_Database), a genome-scale metabolic model of Helicobacter pylori PMSS1. It holds 7 reactions and 5 genes.
The model file names no subsystems; reactions are grouped by the subsystem or pathway that their identifiers have in BiGG, VMH, KEGG or MetaCyc, so a group may be only a fragment of its pathway.
The model names genes by KEGG entries, such as hpyc:HPOKI112_00775. These are probably homologs, not this organism's own genes.

reaction | equation | compartment | EC | gene rule | PMID
rxn03446_c: O-Phospho-4-hydroxy-L-threonine phospho-lyase (adding water) | 4-(Phosphonooxy)-threonine + H2O → 4-Hydroxy-L-threonine + Phosphate | cytosol | 4.2.3.1 | hpyc:HPOKI112_00775 | -
rxn03951_c: NAD-dependent threonine 4-phosphate dehydrogenase | NAD + 4-(Phosphonooxy)-threonine ⇌ 2-Amino-3-oxo-4-phosphonooxybutyrate + NADH + H+ | cytosol | 1.1.1.262 | hpy:HP1583 or rhj:HZY79_12550 | -
rxn05116_c: rxn05116 | H+ + 2-Amino-3-oxo-4-phosphonooxybutyrate → 3-Amino-2-oxopropyl phosphate + CO2 | cytosol | - | hpy:HP1583 or rhj:HZY79_12550 | -
rxn04070_c: pyridoxine 5'-phosphate synthase | 3-Amino-2-oxopropyl phosphate + 1-deoxy-D-xylulose5-phosphate → Pyridoxine phosphate + 2 H2O + Phosphate + H+ | cytosol | 2.6.99.2 | hpe:HPELS_08245 | -
rxn38275_c: PYRIDOXINE-4-DEHYDROGENASE-RXN | Pyridoxol + NADP ⇌ Pyridoxal + NADPH + H+ | cytosol | 1.1.1.65 | bur:Bcep18194_B2855 | -
rxn00124_c: ATP:pyridoxal 5'-phosphotransferase | ATP + Pyridoxal ⇌ ADP + Pyridoxal phosphate + H+ | cytosol | 2.7.1.35 | - | -
rxn05144_c: Pyridoxal 5-Phosphate Synthase | L-Glutamine + Glyceraldehyde3-phosphate + D-Ribulose5-phosphate → Pyridoxal phosphate + 3 H2O + Phosphate + L-Glutamate + H+ | cytosol | - | - | -